STEROID METABOLISM in an organism or community that the file does not name
Subsystem of AUG15_reduced_model_CF_ZeLa_P2_Bio146 (LewisLabUCSD/iCHO3K), a genome-scale metabolic model of an organism or community that the file does not name. It holds 7 reactions and 14 genes.

1. 3Alpha, 7Alpha, 12Alpha-Trihydroxy-5Beta-Cholest-24-Enoyl Coenzyme A Hydratase
   h2o + 3alpha,7alpha,12alpha-trihydroxy-5beta-cholest-24-enoyl coenzyme a → (24r,25r)-3alpha,7alpha,12alpha,24-tetrahydroxy-5beta-cholestan-26-oyl coenzyme a  (mitochondrion)
   Genes: Hsd17b4

2. 3-Hydroxyacyl Coenzyme A Dehydrogenase
   nicotinamide adenine dinucleotide + (24r,25r)-3alpha,7alpha,12alpha,24-tetrahydroxy-5beta-cholestan-26-oyl coenzyme a ⇌ proton + nicotinamide adenine dinucleotide - reduced + 3a,7a,12a-trihydroxy-5b-24-oxocholestanoyl coenzyme a  (mitochondrion)
   Genes: Hsd17b10 or Hadha or Hadh

3. testicular 17-beta-hydroxysteroid dehydrogenase, EC 1.1.1.51, 1.1.1.62
   proton + nicotinamide adenine dinucleotide phosphate - reduced + estrone cytosol ⇌ nicotinamide adenine dinucleotide phosphate + estradiol c  (cytosol)
   Genes: Hsd17b1 or Hsd17b8

4. GapFill-R03089
   proton + o2 + nicotinamide adenine dinucleotide phosphate - reduced + estradiol c ⇌ h2o + nicotinamide adenine dinucleotide phosphate + estriol c  (cytosol)
   Genes: LOC100751269

5. 17Beta-Estradiol 17-Dehydrogenase, EC 1.1.1.51, 1.1.1.62
   proton + nicotinamide adenine dinucleotide phosphate - reduced + estrone cytosol → nicotinamide adenine dinucleotide phosphate + estradiol c  (endoplasmic reticulum)
   Genes: LOC100762147 or Hsd17b2 or Hsd17b1 or Hsd17b7 or Hsd17b12 or Hsd17b11 or Hsd17b8

6. 17-beta-hydroxysteroid dehydrogenase, EC 1.1.1.51, 1.1.1.62
   proton + nicotinamide adenine dinucleotide - reduced + estrone cytosol → nicotinamide adenine dinucleotide + estradiol c  (endoplasmic reticulum)
   Genes: Hsd17b2 or Hsd17b12 or Hsd17b3

7. UDP-glucuronosyltransferase 1-10 precursor, microsomal, EC 2.4.1.95
   2 udp-d-glucuronate + bilirubin cytosol → 2 udp c9h11n2o12p2 + bilirubin beta-diglucuronide  (endoplasmic reticulum)
   Genes: LOC100755423

Genes: LOC100751269, Hsd17b4, Hsd17b10, Hadha, Hadh, Hsd17b1, Hsd17b8, LOC100762147, Hsd17b2, Hsd17b7, Hsd17b12, Hsd17b11, Hsd17b3, LOC100755423